filtered-Reactions.tbl (DriesClose/Validation-PaRMMoSaHN): 10-cis-heptadecenoyl-CoA degradation (yeast)
Organism: an organism or community that the file does not name
24 reactions and 2 genes.

1. Succinyl-CoA:acetyl-CoA C-acyltransferase (rxn00598_c0), EC 2.3.1.9, 2.3.1.16
   CoA + 3-Oxoadipyl-CoA → Acetyl-CoA + Succinyl-CoA  (cytosol)
   Genes: OCPOBL_18985

2. acetyl-CoA:propanoyl-CoA 2-C-acetyltransferase (rxn00676_c0), EC 2.3.1.9, 2.3.1.16
   Acetyl-CoA + Propionyl-CoA ⇌ CoA + 2-Methylacetoacetyl-CoA  (cytosol)
   Genes: OCPOBL_18985

3. butanoyl-CoA:acetyl-CoA C-butanoyltransferase (rxn00874_c0), EC 2.3.1.9, 2.3.1.16
   Acetyl-CoA + Butyryl-CoA ⇌ CoA + 3-Oxohexanoyl-CoA  (cytosol)
   Genes: OCPOBL_18985

4. Octanoyl-CoA:acetyl-CoA C-acyltransferase (rxn02680_c0), EC 2.3.1.9, 2.3.1.16
   Acetyl-CoA + Octanoyl-CoA ⇌ CoA + 3-Oxodecanoyl-CoA  (cytosol)
   Genes: OCPOBL_18985

5. myristoyl-CoA:acetylCoA C-myristoyltransferase (rxn02804_c0), EC 2.3.1.9, 2.3.1.16
   Acetyl-CoA + Myristoyl-CoA ⇌ CoA + 3-Oxopalmitoyl-CoA  (cytosol)
   Genes: OCPOBL_18985

6. Decanoyl-CoA:acetyl-CoA C-acyltransferase (rxn03243_c0), EC 2.3.1.9, 2.3.1.16
   Acetyl-CoA + Decanoyl-CoA ⇌ CoA + 3-Oxododecanoyl-CoA  (cytosol)
   Genes: OCPOBL_18985

7. Hexanoyl-CoA:acetyl-CoA C-acyltransferase (rxn03248_c0), EC 2.3.1.9, 2.3.1.16
   Acetyl-CoA + Hexanoyl-CoA ⇌ CoA + 3-Oxooctanoyl-CoA  (cytosol)
   Genes: OCPOBL_18985

8. rxn03796 (rxn03796_c0), EC 2.3.1.9, 2.3.1.16
   CoA + Benzoyl acetyl-CoA ⇌ H+ + Acetyl-CoA + Benzoyl-CoA  (cytosol)
   Genes: OCPOBL_18985

9. Acyl-CoA:acetyl-CoA C-acyltransferase (rxn05831_c0), EC 2.3.1.9, 2.3.1.16
   Acetyl-CoA + Acyl-CoA ⇌ CoA + 3-Oxoacyl-CoA  (cytosol)
   Genes: OCPOBL_18985

10. Lauroyl-CoA:acetyl-CoA C-acyltransferase (rxn06510_c0), EC 2.3.1.9, 2.3.1.16
   Acetyl-CoA + Lauroyl-CoA ⇌ CoA + 3-Oxotetradecanoyl-CoA  (cytosol)
   Genes: OCPOBL_18985

11. rxn07681 (rxn07681_c0), EC 2.3.1.9, 2.3.1.16
   Acetyl-CoA + OPC6-CoA ⇌ CoA + 3-Oxo-OPC8-CoA  (cytosol)
   Genes: OCPOBL_18985

12. rxn07685 (rxn07685_c0), EC 2.3.1.9, 2.3.1.16
   Acetyl-CoA + OPC4-CoA ⇌ CoA + 3-Oxo-OPC6-CoA  (cytosol)
   Genes: OCPOBL_18985

13. rxn07689 (rxn07689_c0), EC 2.3.1.9, 2.3.1.16
   Acetyl-CoA + (+)-7-Isojasmonic acid CoA ⇌ CoA + 3-Oxo-OPC4-CoA  (cytosol)
   Genes: OCPOBL_18985

14. rxn07727 (rxn07727_c0), EC 2.3.1.9, 2.3.1.16
   Acetyl-CoA + (4Z,7Z,10Z,13Z,16Z,19Z)-Docosahexaenoyl-CoA ⇌ CoA + (6Z,9Z,12Z,15Z,18Z,21Z)-3-Oxotetracosahexa-6,9,12,15,18,21-enoyl-CoA  (cytosol)
   Genes: OCPOBL_18985

15. rxn07743 (rxn07743_c0), EC 2.3.1.9, 2.3.1.16
   Acetyl-CoA + (4Z,7Z,10Z,13Z,16Z)-Docosapentaenoyl-CoA ⇌ CoA + (6Z,9Z,12Z,15Z,18Z)-3-Oxotetracosapenta-6,9,12,15,18-enoyl-CoA  (cytosol)
   Genes: OCPOBL_18985

16. 7-methyl-3-oxo-6-octenoyl-CoA:acetyl-CoA C-acyltransferase (rxn07880_c0), EC 2.3.1.9, 2.3.1.16
   CoA + 7-Methyl-3-oxo-6-octenoyl-CoA ⇌ Acetyl-CoA + 5-Methylhex-4-enoyl-CoA  (cytosol)
   Genes: OCPOBL_18985

17. 3-methylcrotonyl-CoA:acetyl-CoA C-acyltransferase (rxn07884_c0), EC 2.3.1.9, 2.3.1.16
   CoA + 5-Methyl-3-oxo-4-hexenoyl-CoA ⇌ H+ + Acetyl-CoA + Dimethylacryloyl-CoA  (cytosol)
   Genes: OCPOBL_18985

18. acetyl-CoA C-acyltransferase, putative / 3-ketoacyl-CoA thiolase, putative (rxn03288_c0), EC 2.3.1.9, 2.3.1.16
   CoA + 3alpha,7alpha-Dihydroxy-5beta-24-oxocholestanoyl-CoA → Propionyl-CoA + Chenodeoxyglycocholoyl-CoA  (cytosol)
   Genes: OCPOBL_18985

19. 3-ketoacyl-CoA thiolase (rxn08767_c0), EC 2.3.1.9, 2.3.1.16
   CoA + 3-Oxostearoyl-CoA → H+ + Acetyl-CoA + Palmitoyl-CoA  (cytosol)
   Genes: OCPOBL_18985

20. acyl-CoA oxidase (hexadecanoyl-CoA), peroxisomal (rxn09476_c0), EC 1.3.3.6
   O2 + Palmitoyl-CoA → H2O2 + (2E)-Hexadecenoyl-CoA  (cytosol)
   Genes: OCPOBL_03355

21. acyl-CoA oxidase (octadecanoyl-CoA), peroxisomal (rxn09475_c0), EC 1.3.3.6
   H+ + O2 + strcoa → H2O2 + (2E)-Octadecenoyl-CoA  (cytosol)
   Genes: OCPOBL_03355

22. acyl-CoA oxidase (rxn09477_c0), EC 1.3.3.6
   O2 + Myristoyl-CoA → H2O2 + (2E)-Tetradecenoyl-CoA  (cytosol)
   Genes: OCPOBL_03355

23. acyl-CoA oxidase (dodecanoyl-CoA), peroxisomal (rxn09478_c0), EC 1.3.3.6
   O2 + Lauroyl-CoA → H2O2 + (2E)-Dodecenoyl-CoA  (cytosol)
   Genes: OCPOBL_03355

24. acyl-CoA oxidase (decanoyl-CoA), peroxisomal (rxn09479_c0), EC 1.3.3.6
   O2 + Decanoyl-CoA → H2O2 + (2E)-Decenoyl-CoA  (cytosol)
   Genes: OCPOBL_03355

Genes: OCPOBL_18985, OCPOBL_03355